Purine catabolism in Blautia torques ERR1022404
Subsystem of AGORA2 Blautia torques ERR1022404, a genome-scale metabolic model of Blautia torques ERR1022404, version 2.01. It holds 12 reactions and 25 genes.

1. 5aizc decarboxylase (5AIZCDC), EC 4.1.1.21
   5-amino-1-(5-phospho-D-ribosyl)imidazole-4-carboxylate + proton => 5-amino-1-(5-phospho-D-ribosyl)imidazole + Carbon dioxide  (cytosol)
   Genes: ((ERR1022404.contigs.RAST.CDS.942 or ERR1022404.contigs.RAST.CDS.6084) and unknown gene) or (ERR1022404.contigs.RAST.CDS.942 or ERR1022404.contigs.RAST.CDS.6084)
   MetaNetX MNXR81638

2. Adenosine Deaminase (ADA), EC 3.5.4.4
   Adenosine + Water + proton => Inosine + Ammonium  (cytosol)
   Genes: ERR1022404.contigs.RAST.CDS.3087
   Rhea 24411; KEGG R01560; MetaNetX MNXR95432

3. Purine-Nucleoside Phosphorylase (Inosine) (PUNP5), EC 2.4.2.1, 2.4.2.15
   Inosine + hydrogenphosphate <=> Hypoxanthine + alpha-D-Ribose 1-phosphate  (cytosol)
   Genes: ERR1022404.contigs.RAST.CDS.5038 or ERR1022404.contigs.RAST.CDS.3086 or ERR1022404.contigs.RAST.CDS.2366
   Rhea 27649; KEGG R01863; MetaNetX MNXR103347

4. Purine-Nucleoside Phosphorylase (Deoxyinosine) (PUNP6), EC 2.4.2.1, 2.4.2.4
   Deoxyinosine + hydrogenphosphate <=> 2-Deoxy-D-ribose 1-phosphate + Hypoxanthine  (cytosol)
   Genes: ERR1022404.contigs.RAST.CDS.5038 or ERR1022404.contigs.RAST.CDS.3086 or ERR1022404.contigs.RAST.CDS.2366
   Rhea 27753; KEGG R02748; MetaNetX MNXR103348

5. Purine-Nucleoside Phosphorylase (Deoxyadenosine) (PUNP2), EC 2.4.2.1
   2-deoxyadenosine + hydrogenphosphate <=> 2-Deoxy-D-ribose 1-phosphate + Adenine  (cytosol)
   Genes: ERR1022404.contigs.RAST.CDS.5038 or ERR1022404.contigs.RAST.CDS.3086 or ERR1022404.contigs.RAST.CDS.2366
   Rhea 27745; KEGG R02557; MetaNetX MNXR103344

6. Purine-Nucleoside Phosphorylase (Deoxyguanosine) (PUNP4), EC 2.4.2.1, 2.4.2.4
   Deoxyguanosine + hydrogenphosphate <=> 2-Deoxy-D-ribose 1-phosphate + Guanine  (cytosol)
   Genes: ERR1022404.contigs.RAST.CDS.5038 or ERR1022404.contigs.RAST.CDS.3086 or ERR1022404.contigs.RAST.CDS.2366
   Rhea 27741; KEGG R01969; MetaNetX MNXR103346

7. Guanine Deaminase (GUAD), EC 3.5.4.3
   Guanine + Water + proton => Ammonium + Xanthine  (cytosol)
   Genes: ERR1022404.contigs.RAST.CDS.4732 or ERR1022404.contigs.RAST.CDS.5224
   Rhea 14668; KEGG R01676; MetaNetX MNXR100464

8. xanthine phosphoribosyltransferase (XPPT), EC 2.4.2.22, 2.4.2.8
   5-Phospho-alpha-D-ribose 1-diphosphate + Xanthine => Diphosphate + Xanthosine 5-phosphate  (cytosol)
   Genes: (ERR1022404.contigs.RAST.CDS.3557 or ERR1022404.contigs.RAST.CDS.4659 or ERR1022404.contigs.RAST.CDS.5653) or (ERR1022404.contigs.RAST.CDS.6070 or ERR1022404.contigs.RAST.CDS.1968)
   KEGG R02142; MetaNetX MNXR105243

9. Xanthine:NAD+ Oxidoreductase (r0502), EC 1.17.1.4
   Water + Nicotinamide adenine dinucleotide + Xanthine => proton + Nicotinamide adenine dinucleotide - reduced + Urate  (cytosol)
   Genes: ERR1022404.contigs.RAST.CDS.3501 and (ERR1022404.contigs.RAST.CDS.3500 or ERR1022404.contigs.RAST.CDS.998) and (ERR1022404.contigs.RAST.CDS.5304 or ERR1022404.contigs.RAST.CDS.3499)
   MetaNetX MNXR5348

10. Purine-Nucleoside Phosphorylase (Guanosine) (PUNP3), EC 2.4.2.1, 2.4.2.15
   Guanosine + hydrogenphosphate <=> Guanine + alpha-D-Ribose 1-phosphate  (cytosol)
   Genes: ERR1022404.contigs.RAST.CDS.2366 or ERR1022404.contigs.RAST.CDS.3086 or ERR1022404.contigs.RAST.CDS.5038
   Rhea 13236; KEGG R02147; MetaNetX MNXR103345

11. adenosine hydrolase (ADNUC), EC 3.2.2.8
   Adenosine + Water => Adenine + D-ribose  (cytosol)
   Genes: ERR1022404.contigs.RAST.CDS.5534
   MetaNetX MNXR68287

12. 5-Nucleotidase (IMP) (NTD11), EC 3.1.3.5, 3.1.3.99
   Water + IMP => Inosine + hydrogenphosphate  (cytosol)
   Genes: ERR1022404.contigs.RAST.CDS.3285 or ERR1022404.contigs.RAST.CDS.643 or ERR1022404.contigs.RAST.CDS.5116 or ERR1022404.contigs.RAST.CDS.4002 or ERR1022404.contigs.RAST.CDS.465 or ERR1022404.contigs.RAST.CDS.3338
   Rhea 27721; KEGG R01126; MetaNetX MNXR102030